adenosylcobalamin biosynthesis I (anaerobic) in an organism or community that the file does not name
Subsystem of metaCyc (sthiele/pyasp), a genome-scale metabolic model of an organism or community that the file does not name. It holds 9 reactions.
The model file names no subsystems; reactions are grouped by the subsystem or pathway that their identifiers have in BiGG, VMH, KEGG or MetaCyc, so a group may be only a fragment of its pathway.

- cobalt-precorrin-6A: C44H46N4O16Co + NADPH: C21H26N7O17P3 + H+: H <-> cobalt-precorrin-6B: C44H48N4O16Co + NADP+: C21H25N7O17P3 in the CCO-CYTOSOL. precorrin-6A reductase, no gene assigned.
- cobalt-precorrin-6B: C44H48N4O16Co + S-adenosyl-L-methionine: C15H23N6O5S <-> H+: H + cobalt-precorrin-7: C45H50N4O16Co + S-adenosyl-L-homocysteine: C14H20N6O5S in the CCO-CYTOSOL. rxn07588, no gene assigned.
- H+: H + cobalt-precorrin-3: C43H41N4O16Co + S-adenosyl-L-methionine: C15H23N6O5S <-> cobalt-precorrin-4: C44H45N4O16Co + S-adenosyl-L-homocysteine: C14H20N6O5S in the CCO-CYTOSOL. precorrin-3B C17-methyltransferase, no gene assigned.
- S-adenosyl-L-methionine: C15H23N6O5S + cobalt-precorrin-4: C44H45N4O16Co <-> H+: H + S-adenosyl-L-homocysteine: C14H20N6O5S + cobalt-precorrin-5A: C45H47N4O16Co in the CCO-CYTOSOL. cobalt-precorrin-4 methyltransferase, no gene assigned.
- cobalt-precorrin-5B: C43H43N4O16Co + S-adenosyl-L-methionine: C15H23N6O5S <-> cobalt-precorrin-6A: C44H46N4O16Co + S-adenosyl-L-homocysteine: C14H20N6O5S in the CCO-CYTOSOL. rxn07587, no gene assigned.
- cobalt-precorrin-7: C45H50N4O16Co + S-adenosyl-L-methionine: C15H23N6O5S <-> cobalt-precorrin-8x: C45H53N4O14Co + S-adenosyl-L-homocysteine: C14H20N6O5S + CO2: CO2 in the CCO-CYTOSOL. CbiT, no gene assigned.
- cobalt-precorrin-8x: C45H53N4O14Co <-> cobyrinate: C45H53N4O14Co in the CCO-CYTOSOL. RXN-8768, no gene assigned.
- cobyrinate: C45H53N4O14Co + 2 L-glutamine: C5H10N2O3 + 2 ATP: C10H13N5O13P3 + 2 H2O: H2O <-> cob(II)yrinate a,c-diamide: C45H56N6O12Co + 2 L-glutamate: C5H8NO4 + 2 ADP: C10H12N5O10P2 + 2 phosphate: HO4P + 5 H+: H in the CCO-CYTOSOL. rxn06979, no gene assigned.
- cobalt-precorrin-5A: C45H47N4O16Co + H2O: H2O <-> 2 H+: H + cobalt-precorrin-5B: C43H43N4O16Co + acetaldehyde: C2H4O in the CCO-CYTOSOL. rxn07586, no gene assigned.